Cardiolipin Biosynthesis CL(22:5(4Z,7Z,10Z,13Z,16Z)/22:5(4Z,7Z,10Z,13Z,16Z)/22:6(4Z,7Z,10Z,13Z,16Z,19Z)/18:1(11Z)) (SMP0072408, PW073424)

Organism: Mus musculus
Category: Metabolic

Description:
Cardiolipin (CL) is an important component of the inner mitochondrial membrane where it constitutes about 20% of the total lipid composition. It is essential for the optimal function of numerous enzymes that are involved in mitochondrial energy metabolism (Wikipedia). Cardiolipin biosynthesis occurs mainly in the mitochondria, but there also exists an alternative synthesis route for CDP-diacylglycerol that takes place in the endoplasmic reticulum. This second route may supplement this pathway. All membrane-localized enzymes are coloured dark green in the image. First, dihydroxyacetone phosphate (or glycerone phosphate) from glycolysis is used by the cytosolic enzyme glycerol-3-phosphate dehydrogenase [NAD(+)] to synthesize sn-glycerol 3-phosphate. Second, the mitochondrial outer membrane enzyme glycerol-3-phosphate acyltransferase esterifies an acyl-group to the sn-1 position of sn-glycerol 3-phosphate to form 1-acyl-sn-glycerol 3-phosphate (lysophosphatidic acid or LPA). Third, the enzyme 1-acyl-sn-glycerol-3-phosphate acyltransferase converts LPA into phosphatidic acid (PA or 1,2-diacyl-sn-glycerol 3-phosphate) by esterifying an acyl-group to the sn-2 position of the glycerol backbone. PA is then transferred to the inner mitochondrial membrane to continue cardiolipin synthesis. Fourth, magnesium-dependent phosphatidate cytidylyltransferase catalyzes the conversion of PA into CDP-diacylglycerol. Fifth, CDP-diacylglycerol--glycerol-3-phosphate 3-phosphatidyltransferase synthesizes phosphatidylglycerophosphate (PGP). Sixth, phosphatidylglycerophosphatase and protein-tyrosine phosphatase dephosphorylates PGP to form phosphatidylglycerol (PG). Last, cardiolipin synthase catalyzes the synthesis of cardiolipin by transferring a phosphatidyl group from a second CDP-diacylglycerol to PG. It requires a divalent metal cation cofactor.

Steps:
1. NADH + Dihydroxyacetone phosphate + Hydrogen Ion => NAD + Glycerol 3-phosphate; catalysed by Glycerol-3-phosphate dehydrogenase [NAD(+)], cytoplasmic (Gpd1)
2. Osbondoyl-CoA + Glycerol 3-phosphate => Coenzyme A + LPA(22:5(4Z,7Z,10Z,13Z,16Z)/0:0); catalysed by Glycerol-3-phosphate acyltransferase 1, mitochondrial (Gpam)
3. Osbondoyl-CoA + LPA(22:5(4Z,7Z,10Z,13Z,16Z)/0:0) => Coenzyme A + PA(22:5(4Z,7Z,10Z,13Z,16Z)/22:5(4Z,7Z,10Z,13Z,16Z)); catalysed by 1-acyl-sn-glycerol-3-phosphate acyltransferase epsilon (Agpat5)
4. Transport: PA(22:5(4Z,7Z,10Z,13Z,16Z)/22:5(4Z,7Z,10Z,13Z,16Z)) [Mitochondrial Outer Membrane] => PA(22:5(4Z,7Z,10Z,13Z,16Z)/22:5(4Z,7Z,10Z,13Z,16Z)) [Mitochondrial Inner Membrane]
5. Cytidine triphosphate + PA(22:5(4Z,7Z,10Z,13Z,16Z)/22:5(4Z,7Z,10Z,13Z,16Z)) => CDP-DG(22:5(4Z,7Z,10Z,13Z,16Z)/22:5(4Z,7Z,10Z,13Z,16Z)) + Pyrophosphate; catalysed by Phosphatidate cytidylyltransferase 2 (Cds2); EC 2.7.7.41
6. CDP-DG(22:5(4Z,7Z,10Z,13Z,16Z)/22:5(4Z,7Z,10Z,13Z,16Z)) + Glycerol 3-phosphate => Cytidine monophosphate + PGP(22:5(4Z,7Z,10Z,13Z,16Z)/22:5(4Z,7Z,10Z,13Z,16Z)); catalysed by CDP-diacylglycerol--glycerol-3-phosphate 3-phosphatidyltransferase, mitochondrial (Pgs1); EC 2.7.8.5
7. Water + PGP(22:5(4Z,7Z,10Z,13Z,16Z)/22:5(4Z,7Z,10Z,13Z,16Z)) => Phosphate + PG(22:5(4Z,7Z,10Z,13Z,16Z)/22:5(4Z,7Z,10Z,13Z,16Z)); catalysed by Phosphatidylglycerophosphatase and protein-tyrosine phosphatase 1 (Ptpmt1)
8. CDP-DG(22:6(4Z,7Z,10Z,13Z,16Z,19Z)/18:1(11Z)) + PG(22:5(4Z,7Z,10Z,13Z,16Z)/22:5(4Z,7Z,10Z,13Z,16Z)) => Cytidine monophosphate + CL(22:5(4Z,7Z,10Z,13Z,16Z)/22:5(4Z,7Z,10Z,13Z,16Z)/22:6(4Z,7Z,10Z,13Z,16Z,19Z)/18:1(11Z)); catalysed by Cardiolipin synthase (CMP-forming) (Crls1)

Linked pathways:
Glycolysis via Dihydroxyacetone phosphate

Proteins:
Glycerol-3-phosphate acyltransferase 1, mitochondrial (Gpam, Q61586); Phosphatidylglycerophosphatase and protein-tyrosine phosphatase 1 (Ptpmt1, Q66GT5); CDP-diacylglycerol--glycerol-3-phosphate 3-phosphatidyltransferase, mitochondrial (Pgs1, Q8BHF7); Phosphatidate cytidylyltransferase 2 (Cds2, Q99L43); 1-acyl-sn-glycerol-3-phosphate acyltransferase epsilon (Agpat5, Q9D1E8); Cardiolipin synthase (CMP-forming) (Crls1, Q80ZM8); Glycerol-3-phosphate dehydrogenase [NAD(+)], cytoplasmic (Gpd1, P13707)

Metabolites:
CDP-DG(22:5(4Z,7Z,10Z,13Z,16Z)/22:5(4Z,7Z,10Z,13Z,16Z)); CDP-DG(22:6(4Z,7Z,10Z,13Z,16Z,19Z)/18:1(11Z)); CL(22:5(4Z,7Z,10Z,13Z,16Z)/22:5(4Z,7Z,10Z,13Z,16Z)/22:6(4Z,7Z,10Z,13Z,16Z,19Z)/18:1(11Z)); Coenzyme A; Cytidine monophosphate; Cytidine triphosphate; Dihydroxyacetone phosphate; Glycerol 3-phosphate; Hydrogen Ion; LPA(22:5(4Z,7Z,10Z,13Z,16Z)/0:0); NAD; NADH; Osbondoyl-CoA; PA(22:5(4Z,7Z,10Z,13Z,16Z)/22:5(4Z,7Z,10Z,13Z,16Z)); PG(22:5(4Z,7Z,10Z,13Z,16Z)/22:5(4Z,7Z,10Z,13Z,16Z)); PGP(22:5(4Z,7Z,10Z,13Z,16Z)/22:5(4Z,7Z,10Z,13Z,16Z)); Phosphate; Pyrophosphate; Water